(S)-propane-1,2-diol degradation in an organism or community that the file does not name
Subsystem of filtered-Reactions.tbl (DriesClose/Validation-PaRMMoSaHN), a genome-scale metabolic model of an organism or community that the file does not name. It holds 20 reactions and 8 genes.

1. Ethanol:NAD+ oxidoreductase (rxn00543_c0), EC 1.1.1.1
   NAD + Ethanol <=> H+ + NADH + Acetaldehyde  (cytosol)
   Genes: MAHDIM_12250

2. Glycerol:NAD+ oxidoreductase (rxn00763_c0), EC 1.1.1.1
   NAD + Glycerol <=> H+ + NADH + D-Glyceraldehyde  (cytosol)
   Genes: MAHDIM_01965 or MAHDIM_02315 or MAHDIM_07010 or MAHDIM_10890 or MAHDIM_12250

3. Retinol:NAD+ oxidoreductase (rxn01530_c0), EC 1.1.1.1
   NAD + Retinol <=> H+ + NADH + Retinal  (cytosol)
   Genes: MAHDIM_12250

4. Propane-1,3-diol:NAD+ 1-oxidoreductase (rxn01710_c0), EC 1.1.1.1
   H+ + NADH + Propanal <=> NAD + Optal  (cytosol)
   Genes: MAHDIM_12250

5. Phenylethylalcohol:NAD+ oxidoreductase (rxn01902_c0), EC 1.1.1.1
   NAD + 2-phenylethanol <=> H+ + NADH + alpha-Tolualdehyde  (cytosol)
   Genes: MAHDIM_12250

6. ATP:branched-chain-fatty-acid 1-phosphotransferase (rxn02812_c0), EC 2.7.2.7, 2.7.2.1, 2.7.2.15, 2.7.2.14
   H+ + ATP + Isobutyrate <=> ADP + 2-Methylpropionyl phosphate  (cytosol)
   Genes: MAHDIM_11590 or MAHDIM_11595

7. 4-Hydroxyphenylethanol:NAD+ oxidoreductase (rxn02996_c0), EC 1.1.1.1
   NAD + Tyrosol <=> H+ + NADH + 4-Hydroxyphenylacetaldehyde  (cytosol)
   Genes: MAHDIM_12250

8. rxn03282 (rxn03282_c0), EC 1.1.1.1
   NAD + 5beta-Cholestane-3alpha,7alpha,26-triol <=> H+ + NADH + 3alpha,7alpha-Dihydroxy-5beta-cholestan-26-al  (cytosol)
   Genes: MAHDIM_12250

9. 3,4-Dihydroxyphenylethyleneglycol:NAD+ oxidoreductase (rxn03333_c0), EC 1.1.1.1
   NAD + 3,4-Dihydroxyphenylethyleneglycol <=> H+ + NADH + 3,4-Dihydroxymandelaldehyde  (cytosol)
   Genes: MAHDIM_12250

10. 3-Methylbutanol:NAD(P) oxidoreductase (rxn03955_c0), EC 1.1.1.1
   NAD + Isoamyl alcohol <=> H+ + NADH + 3-Methylbutanal  (cytosol)
   Genes: MAHDIM_12250

11. 1-hydroxymethylnaphthalene:NAD+ oxidoreductase (rxn04726_c0), EC 1.1.1.1
   NAD + 1-Naphthalenemethanol <=> H+ + NADH + 1-Naphthaldehyde  (cytosol)
   Genes: MAHDIM_12250

12. (2-naphthyl)methanol:NAD+ oxidoreductase (rxn04736_c0), EC 1.1.1.1
   NAD + (2-Naphthyl)methanol <=> H+ + NADH + 2-Naphthaldehyde  (cytosol)
   Genes: MAHDIM_12250

13. Trichloroethanol:NAD+ oxidoreductase (rxn04908_c0), EC 1.1.1.1
   H+ + NADH + Chloral hydrate => H2O + NAD + Trichloroethanol  (cytosol)
   Genes: MAHDIM_12250

14. propanal:NAD+ oxidoreductase (CoA-acylating) (rxn09944_c0), EC 1.2.1.87
   NAD + CoA + Propanal <=> H+ + NADH + Propionyl-CoA  (cytosol)
   Genes: MAHDIM_12250

15. propanoyl-CoA:phosphate propanoyltransferase (rxn00670_c0), EC 2.3.1.222
   Phosphate + Propionyl-CoA <=> CoA + Propionyl phosphate  (cytosol)
   Genes: MAHDIM_09350

16. alcophosphamide:NAD+ oxidoreductase (rxn11809_c0), EC 1.1.1.1
   H+ + NADH + Aldophosphamide <=> NAD + Alcophosphamide  (cytosol)
   Genes: MAHDIM_12250

17. 2-phenyl-1,3-propanediol monocarbamate:NAD+ oxidoreductase (rxn11834_c0), EC 1.1.1.1
   NAD + 2-Phenyl-1,3-propanediol monocarbamate <=> H+ + NADH + 3-Carbamoyl-2-phenylpropionaldehyde  (cytosol)
   Genes: MAHDIM_12250

18. 4-hydroxy-5-phenyltetrahydro-1,3-oxazin-2-one:NAD+ oxidoreductase (rxn11838_c0), EC 1.1.1.1
   NAD + 4-Hydroxy-5-phenyltetrahydro-1,3-oxazin-2-one <=> H+ + NADH + 5-Phenyl-1,3-oxazinane-2,4-dione  (cytosol)
   Genes: MAHDIM_12250

19. trans-3-Chloro-2-propene-1-ol:NAD+ oxidoreductase (rxn14054_c0), EC 1.1.1.1
   NAD + trans-3-Chloro-2-propene-1-ol <=> H+ + NADH + 3-Chloroallyl aldehyde  (cytosol)
   Genes: MAHDIM_12250

20. cis-3-Chloro-2-propene-1-ol:NAD+ oxidoreductase (rxn14089_c0), EC 1.1.1.1
   NAD + cis-3-Chloro-2-propene-1-ol <=> H+ + NADH + cis-3-Chloroallyl aldehyde  (cytosol)
   Genes: MAHDIM_12250